Path2Models BMID000000142230: Novobiocin biosynthesis
Organism: Sinorhizobium meliloti (strain BL225C)
2 reactions and 8 genes.
The model assigns no subsystems; reactions are grouped by the KEGG pathway of their KEGG reaction, so a group may be only a fragment of its pathway. Arrows are two-way because the pipeline did not curate directions.

1. L-tyrosine:2-oxoglutarate aminotransferase, EC 2.6.1.1, 2.6.1.5, 2.6.1.57, 2.6.1.9
   2-oxoglutarate + L-tyrosine zwitterion <-> 3-(4-hydroxyphenyl)pyruvate + L-glutamate  (intracellular)
   Genes: SinmeB_2152 or SinmeB_3058 or SinmeB_0671 or SinmeB_2493 or SinmeB_3040 or SinmeB_6491 or SinmeB_3413
   KEGG R00734

2. Prephenate:NAD+ oxidoreductase(decarboxylating), EC 1.3.1.12, 1.3.1.43, 1.3.1.52
   prephenate + NAD(+) <-> NADH(2-) + CO(2) + 3-(4-hydroxyphenyl)pyruvate  (intracellular)
   Genes: SinmeB_2492
   KEGG R01728

Genes: SinmeB_2152, SinmeB_3058, SinmeB_0671, SinmeB_2493, SinmeB_3040, SinmeB_6491, SinmeB_3413, SinmeB_2492